Toluene degradation in an organism or community that the file does not name
Subsystem of S11_minglc_871_04-11-2021 (andreas-wagner-uzh/community-assembly-2022), a genome-scale metabolic model of an organism or community that the file does not name. It holds 3 reactions.
The model file names no subsystems; reactions are grouped by the subsystem or pathway that their identifiers have in BiGG, VMH, KEGG or MetaCyc, so a group may be only a fragment of its pathway.

1. Benzaldehyde:NAD+ oxidoreductase (R01419)
   H2O + NAD + Benzaldehyde => NADH + H+ + Benzoate  (cytosol)

2. rxn07480 (R07665)
   NADH + O2 + H+ + m-Cresol => H2O + NAD + 3-Hydroxybenzyl alcohol  (cytosol)

3. Benzyl alcohol:NAD+ oxidoreductase (R01487)
   NAD + Phenylcarbinol <=> NADH + H+ + Benzaldehyde  (cytosol)